Selenocompound metabolism in Fusobacterium animalis
Subsystem of 76859.52 (emmamglass/PATHGENN), a genome-scale metabolic model of Fusobacterium animalis. It holds 7 reactions and 18 genes.
The model file names no subsystems; reactions are grouped by the subsystem or pathway that their identifiers have in BiGG, VMH, KEGG or MetaCyc, so a group may be only a fragment of its pathway.
The model names genes by KEGG entries, such as tsm:ASU32_13775. These are probably homologs, not this organism's own genes.

1. Hydrogen selenide:NADP+ oxidoreductase, EC 1.8.1.-, 1.8.1.9
   Selenite + 3 NADPH + 4 H+ <-> Selenide + 3 H2O + 3 NADP  (cytosol)
   Genes: tsm:ASU32_13775 or fus:HMPREF0409_00427 or fne:FSDG_02360

2. methaneselenol:NADP+ oxidoreductase, EC 1.8.1.9
   Methylselenic acid + 2 NADPH + 3 H+ <-> Methaneselenol + 2 H2O + 2 NADP  (cytosol)
   Genes: tsm:ASU32_13775 or fus:HMPREF0409_00427 or fne:FSDG_02360

3. Selenomethionine methanethiol-lyase (deaminating), EC 4.4.1.1, 4.4.1.11
   Selenomethionine + H2O <-> Methaneselenol + NH3 + 2-Oxobutyrate  (cytosol)
   Genes: fus:HMPREF0409_00089 or cbi:CLJ_B0032

4. O-phosphorylhomoserine phosphate-lyase (adding selenocysteine), EC 2.5.1.48
   O-Phosphorylhomoserine + Selenocysteine <-> Phosphate + Selenocystathionine  (cytosol)
   Genes: fnu:FN1745

5. Selenocystathionine L-homocysteine-lyase (deaminating), EC 4.4.1.8
   Selenocystathionine + H2O <-> NH3 + Pyruvate + Selenohomocysteine  (cytosol)
   Genes: fnc:HMPREF0946_00231 or fus:HMPREF0409_00507 or fhw:RN87_09085 or fnu:FN1746

6. 5-methyltetrahydropteroyltri-L-glutamate:L-selenohomocysteine Se-methyltransferase, EC 2.1.1.13, 2.1.1.14
   5-Methyltetrahydropteroyltri-L-glutamate + Selenohomocysteine <-> Tetrahydropteroyltri-L-glutamate + Selenomethionine  (cytosol)
   Genes: fus:HMPREF0409_01295 or daa:AKL17_2636

7. ATP:selenate adenylyltransferase, EC 2.7.7.4
   Selenate + ATP <-> PPi + Adenylylselenate  (cytosol)
   Genes: pmob:HG718_01310 or nmv:NITMOv2_0338 or cad:Curi_c25190 or bvo:Pan97_30300 or azm:DM194_02820 or ate:Athe_1194